NT5020 (franciscozorrilla/melanie_screen_GEMs): Arginine and proline metabolism
Organism: an organism or community that the file does not name
4 reactions and 5 genes.
The model file names no subsystems; reactions are grouped by the subsystem or pathway that their identifiers have in BiGG, VMH, KEGG or MetaCyc, so a group may be only a fragment of its pathway.

reaction | equation | compartment | EC | gene rule | PMID
AMPTASEPG: Aminopeptidase (pro-gly) | H2O + L-Prolinylglycine => Glycine + L-Proline | cytosol | - | NC_014370_1_1047 or NC_014371_1_369 | -
ARGDC: Arginine decarboxylase | L-Arginine + H+ => Agmatine + CO2 | cytosol | 4.1.1.19 | NC_014370_1_141 | -
ARGDCpp: Arginine decarboxylase | L-Arginine + H+ => Agmatine + CO2 | periplasm | 4.1.1.19 | NC_014370_1_141 | -
CBPS: Carbamoyl-phosphate synthase (glutamine-hydrolysing) | 2 ATP + L-Glutamine + H2O + Bicarbonate => 2 ADP + Carbamoyl phosphate + L-Glutamate + 2 H+ + Phosphate | cytosol | 6.3.5.5 | NC_014370_1_879 or (NC_014370_1_879 and NC_014370_1_880) | -